A KEGG organism pathway
Organism: Marinobacter sp. LQ44 (Prokaryotes > Bacteria > other Gammaproteobacteria > Marinobacter)
Genes are placed on KEGG's reference pathway by orthology. The organism may not use every step.

Reactions
* 5-Aminopentanoate <=> 5-Oxopentanoate. 5-Aminopentanoate + 2-Oxoglutarate <=> 5-Oxopentanoate + L-Glutamate (R02274, EC 2.6.1.48). Catalysed by 4-aminobutyrate aminotransferase / (S)-3-amino-2-methylpropionate transaminase / 5-aminovalerate transaminase: ASQ50_10795.
* 5-Oxopentanoate <=> Glutarate. 5-Oxopentanoate + NAD+ + H2O <=> Glutarate + NADH + H+ (R02401, EC 1.2.1.20). Catalysed by succinate-semialdehyde dehydrogenase / glutarate-semialdehyde dehydrogenase: ASQ50_12245.
* Glutaryl-CoA => Crotonoyl-CoA. Glutaryl-CoA + Electron-transferring flavoprotein <=> Crotonoyl-CoA + Reduced electron-transferring flavoprotein + CO2 (R02488, EC 1.3.8.6). Catalysed by glutaryl-CoA dehydrogenase: ASQ50_07525, ASQ50_08525.
* Crotonoyl-CoA => (S)-3-Hydroxybutanoyl-CoA. (S)-3-Hydroxybutanoyl-CoA <=> Crotonoyl-CoA + H2O (R03026, EC 4.2.1.17). Catalysed by 3-hydroxyacyl-CoA dehydrogenase / enoyl-CoA hydratase / 3-hydroxybutyryl-CoA epimerase: ASQ50_03705; 3-hydroxyacyl-CoA dehydrogenase / enoyl-CoA hydratase / 3-hydroxybutyryl-CoA epimerase / enoyl-CoA isomerase: fadB (ASQ50_02280).
* (S)-3-Hydroxybutanoyl-CoA <=> Acetoacetyl-CoA. (S)-3-Hydroxybutanoyl-CoA + NAD+ <=> Acetoacetyl-CoA + NADH + H+ (R01975, EC 1.1.1.35). Catalysed by 3-hydroxyacyl-CoA dehydrogenase / enoyl-CoA hydratase / 3-hydroxybutyryl-CoA epimerase: ASQ50_03705; 3-hydroxyacyl-CoA dehydrogenase / enoyl-CoA hydratase / 3-hydroxybutyryl-CoA epimerase / enoyl-CoA isomerase: fadB.
* Acetoacetyl-CoA => Acetyl-CoA. 2 Acetyl-CoA <=> CoA + Acetoacetyl-CoA (R00238, EC 2.3.1.9). Catalysed by acetyl-CoA C-acetyltransferase: ASQ50_03700, ASQ50_04770, ASQ50_07225, ASQ50_17530, ASQ50_18120.
* [Dihydrolipoyllysine-residue succinyltransferase] S-glutaryldihydrolipoyllysine => Glutaryl-CoA. Glutaryl-CoA + Enzyme N6-(dihydrolipoyl)lysine <=> CoA + [Dihydrolipoyllysine-residue succinyltransferase] S-glutaryldihydrolipoyllysine (R02571, EC 2.3.1.61). Catalysed by 2-oxoglutarate dehydrogenase E2 component (dihydrolipoamide succinyltransferase): ASQ50_02230.
* Enzyme N6-(dihydrolipoyl)lysine => Enzyme N6-(lipoyl)lysine. Enzyme N6-(dihydrolipoyl)lysine + NAD+ <=> Enzyme N6-(lipoyl)lysine + NADH + H+ (R07618, EC 1.8.1.4). Catalysed by dihydrolipoyl dehydrogenase: ASQ50_02225, ASQ50_13065.
* 4-Trimethylammoniobutanal => 4-Trimethylammoniobutanoate. 4-Trimethylammoniobutanal + NAD+ + H2O <=> 4-Trimethylammoniobutanoate + NADH + H+ (R03283, EC 1.2.1.3). Catalysed by aldehyde dehydrogenase (NAD+): ASQ50_08480, ASQ50_08895.

The pathway described above: Lysine degradation - Marinobacter sp. LQ44
KEGG pathway mlq00310
Class: Metabolism > Amino acid metabolism
